Thiamine metabolism in Mycolicibacterium wolinskyi
Subsystem of 59750.5 (emmamglass/ProbioticsAndWomensHealth), a genome-scale metabolic model of Mycolicibacterium wolinskyi. It holds 9 reactions and 12 genes.
The model file names no subsystems; reactions are grouped by the subsystem or pathway that their identifiers have in BiGG, VMH, KEGG or MetaCyc, so a group may be only a fragment of its pathway.
Gene identifiers with a prefix, such as myv:G155_15910, appear to be sequence matches in KEGG and can belong to other species.

reaction | equation | compartment | EC | gene rule | PMID
Thiamin Hydrolase | Toxopyrimidine + 4-Methyl-5--2-hydroxyethyl-thiazole → H2O + Thiamin | cytosol | 3.5.99.2 | myv:G155_15910 | -
glycine oxidase | Glycine → Iminoglycine + 2 H+ | cytosol | 1.4.3.19 | msm:MSMEG_0791 | -
Hydroxymethylpyrimidine Kinase (Phosphorylating) | ATP + Toxopyrimidine ⇌ ADP + H+ + 4-Amino-5-phosphomethyl-2-methylpyrimidine | cytosol | 2.7.1.49 | mft:XA26_08460 | -
Hydroxymethylpyrimidine Phosphokinase | 4-Amino-5-phosphomethyl-2-methylpyrimidine + ATP ⇌ ADP + 4-Amino-2-methyl-5-diphosphomethylpyrimidine | cytosol | 2.7.4.7 | mft:XA26_08460 | -
Tmp-Ppase | 4-Methyl-5--2-phosphoethyl-thiazole + 4-Amino-2-methyl-5-diphosphomethylpyrimidine + H+ ⇌ Thiamine phosphate + PPi | cytosol | 2.5.1.3 | mdx:BTO20_32035 or agv:OJF2_58000 or mett:CIT01_02140 | -
Rxnqt-4191.D | H2O + Thiamine phosphate → Thiamin + Phosphate + H+ | cytosol | 3.1.3.-, 3.1.3.100, 3.1.3.2 | mdx:BTO20_25810 or llm:llmg_1854 or psuu:Psuf_007680 or bme:BMEII0655 | -
Thiamin Diphosphate Phosphohydrolase | H2O + TPP ⇌ Phosphate + H+ + Thiamine phosphate | cytosol | 3.6.1.15 | mdx:BTO20_25810 or psuu:Psuf_007680 | -
ATP:thiamin-phosphate phosphotransferase | ATP + Thiamine phosphate → ADP + TPP | cytosol | 2.7.4.16 | mdx:BTO20_23355 | -
1-Deoxy-D-Xylulose-5-Phosphate Synthase | Pyruvate + H+ + Glyceraldehyde3-phosphate → CO2 + 1-deoxy-D-xylulose5-phosphate | cytosol | 2.2.1.7 | myv:G155_13070 | -